histidine synthesis in Arabidopsis thaliana
Subsystem of Arnold2014_WT_cold_Loopless_100220 (HAHerrmann/FluxSamplingCol0Fum2), a genome-scale metabolic model of Arabidopsis thaliana. It holds 10 reactions and 11 genes.

1. ATP PR-transferase, EC 2.4.2.17
   5-Phosphoribosyl 1-pyrophosphate + ATP -> Diphosphate, Pyrophosphate + H+, proton + 5-Phosphoribosyl-ATP  (chloroplast)
   Genes: ATP-PRT1 [AT1G58080] or ATP-PRT2 [AT1G09795] Closed in the default model.

2. Pr-ATP diphosphatase, EC 3.6.1.31
   H2O, water + 5-Phosphoribosyl-ATP -> 2 H+, proton + Diphosphate, Pyrophosphate + 5-Phosphoribosyl-AMP  (chloroplast)
   Genes: AT-IE [AT1G31860] Closed in the default model.

3. Pr-AMP cyclohydrolase, EC 3.5.4.19
   H2O, water + 5-Phosphoribosyl-AMP -> 1-(5-Phosphoribosyl)-5-[(5-phosphoribosylamino)methylideneamino]imidazole-4-carboxamide  (chloroplast)
   Genes: AT-IE [AT1G31860] Closed in the default model.

4. P-AICAR-P isomerase, EC 5.3.1.16
   1-(5-Phosphoribosyl)-5-[(5-phosphoribosylamino)methylideneamino]imidazole-4-carboxamide -> 5-[(5-phospho-1-deoxyribulos-1-ylamino)methylideneamino]-1-(5-phosphoribosyl)imidazole-4-carboxamide  (chloroplast)
   Genes: APG10 [AT2G36230] Closed in the default model.

5. ImGP synthase, EC 2.4.2.-, 4.1.3.-
   5-[(5-phospho-1-deoxyribulos-1-ylamino)methylideneamino]-1-(5-phosphoribosyl)imidazole-4-carboxamide + Glutamine -> Glutamate + Erythro-1-imidazol-4-glycerol 3-phosphate + 5-Amino-1-(5-Phospho-D-ribosyl)imidazole-4-carboxamide  (chloroplast)
   Genes: AT-HF [AT4G26900] Closed in the default model.

6. ImGP dehydratase, EC 4.2.1.19
   Erythro-1-imidazol-4-glycerol 3-phosphate -> H2O, water + Imidazole acetol-phosphate  (chloroplast)
   Genes: IGPD [AT3G22425] or HISN5B [AT4G14910] Closed in the default model.

7. Hisol-P phosphatase, EC 3.1.3.15
   Histidinol phosphate + H2O, water -> Orthophosphate + Histidinol  (chloroplast)
   Genes: IMPL2 [AT4G39120] Closed in the default model.

8. Hisol-P dehydrogenase, EC 1.1.1.23
   NAD+ + Histidinol -> 2 H+, proton + Histidinal + NADH  (chloroplast)
   Genes: HDH [AT5G63890] Closed in the default model.

9. Hisal-P dehydrogenase, EC 1.1.1.23
   H2O, water + NAD+ + Histidinal -> NADH + Histidine + H+, proton  (chloroplast)
   Genes: HDH [AT5G63890] Closed in the default model.

10. Hisol-P transaminase, EC 2.6.1.9
   Glutamate + Imidazole acetol-phosphate -> alpha-Ketoglutarate, 2-Oxoglutarate + Histidinol phosphate  (chloroplast)
   Genes: HPA1 [AT5G10330] or HISN6B [AT1G71920] Closed in the default model.